One subsystem of KBase model GCF_000214825.1, a genome-scale metabolic model of Thiomicrospira cyclica ALM1: 12 reactions and 13 genes.
The model file names no subsystems; reactions are grouped by the subsystem or pathway that their identifiers have in BiGG, VMH, KEGG or MetaCyc, so a group may be only a fragment of its pathway.

reaction | equation | compartment | EC | gene rule | PMID
Succinate-semialdehyde:NADP+ oxidoreductase | H2O + NADP + 4-Oxobutanoate => NADPH + Succinate + 2 H+ | cytosol | 1.2.1.16, 1.2.1.79 | THICY_RS01540 | -
L-Aspartic acid:oxygen oxidoreductase (deaminating) | H2O + O2 + L-Aspartate => NH3 + H2O2 + Oxaloacetate | cytosol | 1.4.3.16, 1.4.3.2 | THICY_RS04580 | -
L-Aspartate:2-oxoglutarate aminotransferase | 2-Oxoglutarate + L-Aspartate <=> L-Glutamate + Oxaloacetate | cytosol | 2.6.1.1 | THICY_RS07300 and THICY_RS03700 | -
L-glutamine:D-fructose-6-phosphate isomerase (deaminating) | L-Glutamine + D-fructose-6-phosphate <=> L-Glutamate + D-Glucosamine phosphate | cytosol | 2.6.1.16 | THICY_RS00025 | -
L-Glutamate:ammonia ligase (ADP-forming) | ATP + NH3 + L-Glutamate => ADP + Phosphate + L-Glutamine + H+ | cytosol | 6.3.1.2 | THICY_RS06480 | -
L-aspartate:L-glutamine amido-ligase (AMP-forming) | H2O + ATP + L-Aspartate + L-Glutamine => PPi + AMP + L-Glutamate + 2 H+ + L-Asparagine | cytosol | 6.3.5.4 | THICY_RS01080 | -
L-Glutamate:NADP+ oxidoreductase (deaminating) | H2O + NADP + L-Glutamate <=> NADPH + NH3 + 2-Oxoglutarate + H+ | cytosol | 1.4.1.3, 1.4.1.4 | THICY_RS01295 | -
L-Glutamate:NADP+ oxidoreductase (transaminating) | NADP + 2 L-Glutamate <=> NADPH + 2-Oxoglutarate + L-Glutamine + H+ | cytosol | 1.4.1.13 | THICY_RS01285 and THICY_RS01290 | -
L-Glutamine amidohydrolase | H2O + L-Glutamine => NH3 + L-Glutamate | cytosol | 3.5.1.2, 3.5.1.38, 6.3.5.4 | THICY_RS05730 | -
Succinate-semialdehyde:NAD+ oxidoreductase | H2O + NAD + 4-Oxobutanoate => NADH + Succinate + 2 H+ | cytosol | 1.2.1.16, 1.2.1.24 | THICY_RS01540 | -
L-Citrulline:L-aspartate ligase (AMP-forming) | ATP + L-Aspartate + Citrulline <=> PPi + AMP + 2 H+ + L-Argininosuccinate | cytosol | 6.3.4.5 | THICY_RS03490 | -
2-(Nomega-L-arginino)succinate arginine-lyase (fumarate-forming) | L-Argininosuccinate <=> L-Arginine + Fumarate | cytosol | 4.3.2.1 | THICY_RS08280 | -

Subsystem: Alanine, aspartate and glutamate metabolism